A KEGG organism pathway
Organism: Burkholderia semiarida (Prokaryotes > Bacteria > Betaproteobacteria > Burkholderia)
Genes are placed on KEGG's reference pathway by orthology. The organism may not use every step.
Only part of this genome's gene assignments is listed here.

[Reaction sequence 1 (genes listed for only part of it)]
Step 1: D-Fructose 6-phosphate => D-Glucosamine 6-phosphate. L-Glutamine + D-Fructose 6-phosphate <=> L-Glutamate + D-Glucosamine 6-phosphate (R00768, EC 2.6.1.16). Catalysed by glutamine---fructose-6-phosphate transaminase (isomerizing): glmS (R0290_06515), R0290_14605, glmS (R0290_15400), glmS (R0290_22120), glmS (R0290_25455).
Step 2: D-Glucosamine 6-phosphate => alpha-D-Glucosamine 1-phosphate. alpha-D-Glucosamine 1-phosphate <=> D-Glucosamine 6-phosphate (R02060, EC 5.4.2.10). Catalysed by phosphoglucosamine mutase: glmM (R0290_06290).
Step 3: alpha-D-Glucosamine 1-phosphate => N-Acetyl-alpha-D-glucosamine 1-phosphate. Acetyl-CoA + alpha-D-Glucosamine 1-phosphate <=> CoA + N-Acetyl-alpha-D-glucosamine 1-phosphate (R05332, EC 2.3.1.157). Catalysed by bifunctional UDP-N-acetylglucosamine pyrophosphorylase / glucosamine-1-phosphate N-acetyltransferase: glmU (R0290_15395).
Step 4: N-Acetyl-alpha-D-glucosamine 1-phosphate => UDP-N-acetyl-alpha-D-glucosamine. UTP + N-Acetyl-alpha-D-glucosamine 1-phosphate <=> Diphosphate + UDP-N-acetyl-alpha-D-glucosamine (R00416, EC 2.7.7.23). Catalysed by bifunctional UDP-N-acetylglucosamine pyrophosphorylase / glucosamine-1-phosphate N-acetyltransferase: glmU.
Step 5: UDP-N-acetyl-alpha-D-glucosamine => UDP-N-acetyl-3-(1-carboxyvinyl)-D-glucosamine. Reaction R00660.
Step 6: UDP-N-acetyl-3-(1-carboxyvinyl)-D-glucosamine => UDP-N-acetylmuramate. UDP-N-acetylmuramate + NAD+ <=> UDP-N-acetyl-3-(1-carboxyvinyl)-D-glucosamine + NADH + H+ (R03191, EC 1.3.1.98). Catalysed by UDP-N-acetylmuramate dehydrogenase: murB (R0290_13105). Alternatively: UDP-N-acetylmuramate + NADP+ <=> UDP-N-acetyl-3-(1-carboxyvinyl)-D-glucosamine + NADPH + H+ (R03192, EC 1.3.1.98). Catalysed by UDP-N-acetylmuramate dehydrogenase: murB.

[Reaction sequence 2 (genes listed for only part of it)]
Step 1: Sedoheptulose 7-phosphate <=> D-glycero-beta-D-manno-Heptose 7-phosphate (R05645, EC 5.3.1.28). Catalysed by D-sedoheptulose 7-phosphate isomerase: R0290_01535.
Step 2: D-glycero-beta-D-manno-Heptose 7-phosphate => D-glycero-beta-D-manno-Heptose 1,7-bisphosphate. ATP + D-glycero-beta-D-manno-Heptose 7-phosphate <=> ADP + D-glycero-beta-D-manno-Heptose 1,7-bisphosphate (R05646, EC 2.7.1.167). Catalysed by D-glycero-beta-D-manno-heptose-7-phosphate kinase: rfaE1 (R0290_05060).
Step 3: D-glycero-beta-D-manno-Heptose 1,7-bisphosphate => D-glycero-beta-D-manno-Heptose 1-phosphate. Reaction R05647.
Step 4: D-glycero-beta-D-manno-Heptose 1-phosphate => ADP-D-glycero-beta-D-manno-heptose. ATP + D-glycero-beta-D-manno-Heptose 1-phosphate <=> Diphosphate + ADP-D-glycero-beta-D-manno-heptose (R05644, EC 2.7.7.70). Catalysed by D-glycero-beta-D-manno-heptose 1-phosphate adenylyltransferase: rfaE2 (R0290_15015).
Step 5: ADP-D-glycero-beta-D-manno-heptose <=> ADP-L-glycero-beta-D-manno-heptose (R05176, EC 5.1.3.20). Catalysed by ADP-L-glycero-D-manno-heptose 6-epimerase: rfaD (R0290_05065).

[Reaction sequence 3 (genes listed for only part of it)]
Step 1: D-Ribulose 5-phosphate => D-Arabinose 5-phosphate. D-Arabinose 5-phosphate <=> D-Ribulose 5-phosphate (R01530, EC 5.3.1.13). Catalysed by arabinose-5-phosphate isomerase: kdsD (R0290_14415).
Step 2: D-Arabinose 5-phosphate => 3-Deoxy-D-manno-octulosonate 8-phosphate. 3-Deoxy-D-manno-octulosonate 8-phosphate + Orthophosphate <=> Phosphoenolpyruvate + D-Arabinose 5-phosphate + H2O (R03254, EC 2.5.1.55). Catalysed by 2-dehydro-3-deoxyphosphooctonate aldolase (KDO 8-P synthase): kdsA (R0290_10775).
Step 3: 3-Deoxy-D-manno-octulosonate 8-phosphate => 3-Deoxy-D-manno-octulosonate. Reaction R03350.
Step 4: 3-Deoxy-D-manno-octulosonate => CMP-3-deoxy-D-manno-octulosonate. CTP + 3-Deoxy-D-manno-octulosonate <=> Diphosphate + CMP-3-deoxy-D-manno-octulosonate (R03351, EC 2.7.7.38). Catalysed by 3-deoxy-manno-octulosonate cytidylyltransferase (CMP-KDO synthetase): kdsB (R0290_13070).

[Reaction sequence 4 (genes listed for only part of it)]
Step 1: D-Glucose 1-phosphate => dTDP-glucose. dTTP + D-Glucose 1-phosphate <=> Diphosphate + dTDP-glucose (R02328, EC 2.7.7.24). Catalysed by glucose-1-phosphate thymidylyltransferase: rfbA (R0290_04165).
Step 2: dTDP-glucose => dTDP-4-oxo-6-deoxy-D-glucose. dTDP-glucose <=> dTDP-4-oxo-6-deoxy-D-glucose + H2O (R06513, EC 4.2.1.46). Catalysed by dTDP-glucose 4,6-dehydratase: rfbB (R0290_04160).
Step 3: dTDP-4-oxo-6-deoxy-D-glucose <=> dTDP-4-dehydro-beta-L-rhamnose (R06514, EC 5.1.3.13). Catalysed by dTDP-4-dehydrorhamnose 3,5-epimerase: rfbC (R0290_04170).
Step 4: dTDP-4-dehydro-beta-L-rhamnose => dTDP-L-rhamnose. Reaction R02777.

[Reaction sequence 5 (genes listed for only part of it)]
Step 1: D-Fructose 6-phosphate <=> D-Mannose 6-phosphate. D-Mannose 6-phosphate <=> D-Fructose 6-phosphate (R00772, EC 5.3.1.8). Catalysed by mannose-1-phosphate guanylyltransferase / mannose-6-phosphate isomerase: R0290_23920.
Step 2: D-Mannose 6-phosphate => D-Mannose 1-phosphate. Reaction R01818.
Step 3: D-Mannose 1-phosphate => GDP-mannose. GTP + D-Mannose 1-phosphate <=> Diphosphate + GDP-mannose (R00885, EC 2.7.7.13). Catalysed by mannose-1-phosphate guanylyltransferase / mannose-6-phosphate isomerase: R0290_23920.

[Further reactions]
* GDP-mannose => GDP-4-dehydro-6-deoxy-D-mannose. GDP-mannose <=> GDP-4-dehydro-6-deoxy-D-mannose + H2O (R00888, EC 4.2.1.47). Catalysed by GDPmannose 4,6-dehydratase: gmd (R0290_24660).
* Sedoheptulose 7-phosphate <=> D-glycero-alpha-D-manno-Heptose 7-phosphate (R09769, EC 5.3.1.28). Catalysed by D-sedoheptulose 7-phosphate isomerase: R0290_01535.
* N-Acetylmuramic acid 6-phosphate => N-Acetylmuramate. N-Acetylmuramic acid 6-phosphate + H2O <=> N-Acetylmuramate + Orthophosphate (R11785, EC 3.1.3.105). Catalysed by N-acetyl-D-muramate 6-phosphate phosphatase: gph (R0290_04985).
* dTDP-4-oxo-6-deoxy-D-glucose => dTDP-4-amino-4,6-dideoxy-D-galactose. dTDP-4-amino-4,6-dideoxy-D-galactose + 2-Oxoglutarate <=> dTDP-4-oxo-6-deoxy-D-glucose + L-Glutamate (R04438, EC 2.6.1.59). Catalysed by dTDP-4-amino-4,6-dideoxygalactose transaminase: rffA (R0290_01835).
* D-Glucose 1-phosphate => UDP-glucose. UTP + D-Glucose 1-phosphate <=> Diphosphate + UDP-glucose (R00289, EC 2.7.7.9). Catalysed by UTP--glucose-1-phosphate uridylyltransferase: galU (R0290_07025), galU (R0290_24695).
* UDP-glucuronate => UDP-D-xylose. UDP-glucuronate <=> UDP-D-xylose + CO2 (R01384, EC 4.1.1.35). Catalysed by UDP-glucuronate decarboxylase: R0290_33055.
* UDP-N-acetyl-alpha-D-glucosamine <=> UDP-N-acetyl-D-mannosamine (R00420, EC 5.1.3.14). Catalysed by UDP-N-acetylglucosamine 2-epimerase (non-hydrolysing): wecB (R0290_06550).
* UDP-glucose <=> UDP-alpha-D-galactose (R00291, EC 5.1.3.2). Catalysed by UDP-glucose 4-epimerase: galE (R0290_04240).
* alpha-D-Glucose 6-phosphate <=> D-Fructose 6-phosphate (R13199, EC 5.3.1.9). Catalysed by glucose-6-phosphate isomerase: pgi (R0290_09655).
* D-Fructose => D-Fructose 6-phosphate. ATP + D-Fructose <=> ADP + D-Fructose 6-phosphate (R00760, EC 2.7.1.4). Catalysed by fructokinase: R0290_15360.

Name of this pathway: Biosynthesis of nucleotide sugars - Burkholderia semiarida
KEGG pathway bser01250
Class: Pathway map

[Modules complete in this genome]
* CMP-KDO biosynthesis, ribulose-5P => CMP-KDO (M00063)
* ADP-LDmanHep biosynthesis, sedoheptulose-7P => ADP-LDmanHep (M00064)
* UDP-Glc biosynthesis, Glc => UDP-Glc (M00549)
* dTDP-L-Rha biosynthesis, Glc-1P => dTDP-L-Rha (M00793)
* UDP-GlcNAc biosynthesis, prokaryotes, Fru-6P => UDP-GlcNAc (M00909)
* UDP-MurNAc biosynthesis, Fru-6P => UDP-MurNAc (M00995)
* UDP-MurNAc biosynthesis, anhMurNAc => UDP-MurNAc (M00996)
* GDP-Man biosynthesis, Fru-6P => GDP-Man (M01000)
* GDP-6-deoxy-Tal biosynthesis, GDP-Man => GDP-6-deoxy-Tal (M01019)
